A KEGG organism pathway
Organism: Pseudomonas nunensis (Prokaryotes > Bacteria > other Gammaproteobacteria > Pseudomonas)
Genes are placed on KEGG's reference pathway by orthology. The organism may not use every step.
Only part of this genome's gene assignments is listed here. (part 6 of 8)

Further reactions
* L-Ornithine <=> Putrescine. L-Ornithine <=> Putrescine + CO2 (R00670, EC 4.1.1.17). Catalysed by ornithine decarboxylase: speF (NK667_10910), NK667_23115.
* Nitrite <=> Ammonia. Ammonia + 3 NAD+ + 2 H2O <=> Nitrite + 3 NADH + 3 H+ (R00787, EC 1.7.1.15). Catalysed by nitrite reductase (NADH) large subunit: nirB (NK667_08295); nitrite reductase (NADH) small subunit: nirD (NK667_08300).
* D-Arginine <=> 5-Guanidino-2-oxopentanoate. D-Arginine + Acceptor + H2O <=> 5-Guanidino-2-oxopentanoate + Ammonia + Reduced acceptor (R11018, EC 1.4.99.6). Catalysed by D-arginine dehydrogenase: NK667_22290.
* UDP-N-acetyl-alpha-D-glucosamine <=> UDP-N-acetyl-D-mannosamine (R00420, EC 5.1.3.14). Catalysed by UDP-N-acetylglucosamine 2-epimerase (non-hydrolysing): wecB (NK667_09460).
* Hexadecanoic acid <=> Palmitoyl-CoA. ATP + Hexadecanoic acid + CoA <=> AMP + Palmitoyl-CoA + Diphosphate (R01280, EC 6.2.1.3). Catalysed by long-chain-fatty-acid---CoA ligase: fadD2 (NK667_02515), fadD1 (NK667_02520), NK667_03305, NK667_20200.
* Ubiquinone + NADH + H+ => Ubiquinol + NAD+. Ubiquinone + NADH + H+ + 4 H+ <=> Ubiquinol + NAD+ + 4 H+ (R11945, EC 7.1.1.2). Catalysed by NADH-quinone oxidoreductase subunit E: nuoE (NK667_06610); NADH-quinone oxidoreductase subunit F: nuoF (NK667_06605); NADH-quinone oxidoreductase subunit G: nuoG (NK667_06600); NADH-quinone oxidoreductase subunit H: nuoH (NK667_06595); NADH-quinone oxidoreductase subunit I: nuoI (NK667_06590); NADH-quinone oxidoreductase subunit J: nuoJ (NK667_06585); NADH-quinone oxidoreductase subunit K: nuoK (NK667_06580); NADH-quinone oxidoreductase subunit L: nuoL (NK667_06575); NADH-quinone oxidoreductase subunit M: nuoM (NK667_06570); NADH-quinone oxidoreductase subunit N: nuoN (NK667_06565); NADH-quinone oxidoreductase subunit C/D: nuoC (NK667_06615).
* 2-Oxoadipate <=> Glutaryl-CoA. 2-Oxoadipate + CoA + NAD+ <=> Glutaryl-CoA + CO2 + NADH + H+ (R01933, EC 1.2.1.-). Catalysed by dihydrolipoyl dehydrogenase: lpdA; 2-oxoglutarate dehydrogenase E2 component (dihydrolipoamide succinyltransferase): odhB (NK667_18860).
* Presqualene diphosphate <=> 4,4'-Diapophytoene. Presqualene diphosphate <=> 4,4'-Diapophytoene + Diphosphate (R09793, EC 2.5.1.96). Catalysed by 4,4'-diapophytoene synthase: NK667_27420.
* Malonyl-[acyl-carrier protein] + Hexadecanoyl-[acp] <=> 3-Oxostearoyl-[acp]. Hexadecanoyl-[acp] + Malonyl-[acyl-carrier protein] <=> 3-Oxostearoyl-[acp] + Acyl-carrier protein + CO2 (R07762, EC 2.3.1.41). Catalysed by 3-oxoacyl-[acyl-carrier-protein] synthase I: fabB, NK667_25040.
* 3-Oxostearoyl-[acp] <=> (3R)-3-Hydroxyoctadecanoyl-[acyl-carrier protein]. 3-Oxostearoyl-[acp] + NADPH + H+ <=> (3R)-3-Hydroxyoctadecanoyl-[acyl-carrier protein] + NADP+ (R07763, EC 1.1.1.100). Catalysed by 3-oxoacyl-[acyl-carrier protein] reductase: NK667_01730.
* (3R)-3-Hydroxyoctadecanoyl-[acyl-carrier protein] <=> (2E)-Octadecenoyl-[acp]. (3R)-3-Hydroxyoctadecanoyl-[acyl-carrier protein] <=> (2E)-Octadecenoyl-[acp] + H2O (R07764, EC 2.3.1.-, 4.2.1.-). Catalysed by 3-hydroxyacyl-[acyl-carrier-protein] dehydratase: fabZ.
* (2E)-Octadecenoyl-[acp] <=> Octadecanoyl-[acyl-carrier protein]. (2E)-Octadecenoyl-[acp] + NADH + H+ <=> Octadecanoyl-[acyl-carrier protein] + NAD+ (R07765, EC 1.3.1.9). Catalysed by enoyl-[acyl-carrier protein] reductase I: fabI.
* Retinol <=> Retinal. Retinol + NAD+ <=> Retinal + NADH + H+ (R02124, EC 1.1.1.1). Catalysed by alcohol dehydrogenase, propanol-preferring: adhP (NK667_10875).
* CoA <=> Acyl-carrier protein. CoA + Apo-[acyl-carrier protein] <=> Adenosine 3',5'-bisphosphate + Acyl-carrier protein (R01625, EC 2.7.8.7). Catalysed by enterobactin synthetase component D / holo-[acyl-carrier protein] synthase: NK667_03115.
* Pantetheine 4'-phosphate <=> Dephospho-CoA. Dephospho-CoA + H2O <=> Pantetheine 4'-phosphate + AMP (R03036, EC 3.6.1.9). Catalysed by nucleoside triphosphate diphosphatase: mazG (NK667_03245).
* Acetoacetyl-CoA <=> Acetoacetate. ATP + Acetoacetate + CoA <=> AMP + Diphosphate + Acetoacetyl-CoA (R01357, EC 6.2.1.16). Catalysed by acetoacetyl-CoA synthetase: NK667_12970.
* (S)-3-Hydroxybutanoyl-CoA <=> (R)-3-Hydroxybutanoyl-CoA (R03276, EC 5.1.2.3). Catalysed by 3-hydroxyacyl-CoA dehydrogenase / enoyl-CoA hydratase / 3-hydroxybutyryl-CoA epimerase: NK667_18195; 3-hydroxyacyl-CoA dehydrogenase / enoyl-CoA hydratase / 3-hydroxybutyryl-CoA epimerase / enoyl-CoA isomerase: fadB.
* (R)-3-Hydroxybutanoyl-CoA <=> Poly-beta-hydroxybutyrate. n (R)-3-Hydroxybutanoyl-CoA <=> Poly-beta-hydroxybutyrate + n CoA (R04254, EC 2.3.1.304). Catalysed by poly[(R)-3-hydroxyalkanoate] polymerase subunit PhaC: phaC (NK667_11190), phaC (NK667_25210), phaC (NK667_25220).
* 3-Oxopropanoate <=> beta-Alanine. L-Alanine + 3-Oxopropanoate <=> Pyruvate + beta-Alanine (R00907, EC 2.6.1.18). Catalysed by beta-alanine--pyruvate transaminase: NK667_23670.
* 3-Oxopropanoate <=> beta-Alanine. beta-Alanine + 2-Oxoglutarate <=> 3-Oxopropanoate + L-Glutamate (R00908, EC 2.6.1.19). Catalysed by 4-aminobutyrate aminotransferase / (S)-3-amino-2-methylpropionate transaminase / 5-aminovalerate transaminase: NK667_01515, gabT.
* Propanoyl-CoA <=> Propanoyl phosphate. Propanoyl-CoA + Orthophosphate <=> Propanoyl phosphate + CoA (R00921, EC 2.3.1.8). Catalysed by phosphate acetyltransferase: pta.
* Propanoyl-CoA <=> 2-Methylacetoacetyl-CoA. Propanoyl-CoA + Acetyl-CoA <=> CoA + 2-Methylacetoacetyl-CoA (R00927, EC 2.3.1.16). Catalysed by acetyl-CoA acyltransferase: NK667_03860, fadA.
* Propanoyl-CoA <=> Enzyme N6-(S-propyldihydrolipoyl)lysine. Propanoyl-CoA + Enzyme N6-(dihydrolipoyl)lysine <=> CoA + Enzyme N6-(S-propyldihydrolipoyl)lysine (R10998, EC 2.3.1.168). Catalysed by 2-oxoisovalerate dehydrogenase E2 component (dihydrolipoyl transacylase): NK667_14325.
* Fumarate <=> L-Aspartate. L-Aspartate <=> Fumarate + Ammonia (R00490, EC 4.3.1.1). Catalysed by aspartate ammonia-lyase: aspA (NK667_27905).
* L-Glutamate <=> L-Glutamine. L-Glutamine + H2O <=> L-Glutamate + Ammonia (R00256, EC 3.5.1.2, 6.3.5.5). Catalysed by glutaminase: glsB (NK667_08470); carbamoyl-phosphate synthase large subunit: carB; carbamoyl-phosphate synthase small subunit: carA.
* L-Glutamate <=> D-Glutamate (R00260, EC 5.1.1.3). Catalysed by glutamate racemase: murI (NK667_00260).
* 2-Oxoglutarate <=> L-Glutamate. 2 L-Glutamate + NADP+ <=> L-Glutamine + 2-Oxoglutarate + NADPH + H+ (R00114, EC 1.4.1.13). Catalysed by glutamate synthase (NADPH) large chain: gltB.
* L-Glutamate <=> (S)-1-Pyrroline-5-carboxylate. (S)-1-Pyrroline-5-carboxylate + NAD+ + 2 H2O <=> L-Glutamate + NADH + H+ (R00707, EC 1.2.1.88). Catalysed by RHH-type transcriptional regulator, proline utilization regulon repressor / proline dehydrogenase / delta 1-pyrroline-5-carboxylate dehydrogenase: putA.
* Glyoxylate <=> 2-Hydroxy-3-oxopropanoate. 2 Glyoxylate <=> 2-Hydroxy-3-oxopropanoate + CO2 (R00013, EC 4.1.1.47). Catalysed by tartronate-semialdehyde synthase: gcl (NK667_18960).
* Glyoxylate <=> Glycolate. Glycolate + NADP+ <=> Glyoxylate + NADPH + H+ (R00465, EC 1.1.1.79). Catalysed by glyoxylate/hydroxypyruvate/2-ketogluconate reductase: NK667_22460; glyoxylate/hydroxypyruvate reductase: NK667_05240, NK667_09965.
* (4R)-4-Hydroxy-2-oxoglutarate <=> L-erythro-4-Hydroxyglutamate. L-erythro-4-Hydroxyglutamate + 2-Oxoglutarate <=> (4R)-4-Hydroxy-2-oxoglutarate + L-Glutamate (R05052, EC 2.6.1.1). Catalysed by aspartate aminotransferase: NK667_06935, NK667_09355, NK667_23430; aspartate aminotransferase: NK667_19445.
* L-erythro-4-Hydroxyglutamate <=> L-1-Pyrroline-3-hydroxy-5-carboxylate. L-1-Pyrroline-3-hydroxy-5-carboxylate + NAD+ + 2 H2O <=> L-erythro-4-Hydroxyglutamate + NADH + H+ (R04444, EC 1.2.1.88). Catalysed by RHH-type transcriptional regulator, proline utilization regulon repressor / proline dehydrogenase / delta 1-pyrroline-5-carboxylate dehydrogenase: putA.
* L-erythro-4-Hydroxyglutamate <=> L-1-Pyrroline-3-hydroxy-5-carboxylate. L-1-Pyrroline-3-hydroxy-5-carboxylate + NADP+ + 2 H2O <=> L-erythro-4-Hydroxyglutamate + NADPH + H+ (R04445, EC 1.2.1.88). Catalysed by RHH-type transcriptional regulator, proline utilization regulon repressor / proline dehydrogenase / delta 1-pyrroline-5-carboxylate dehydrogenase: putA.
* L-erythro-4-Hydroxyglutamate <=> L-4-Hydroxyglutamate semialdehyde. L-erythro-4-Hydroxyglutamate + NADH + H+ <=> L-4-Hydroxyglutamate semialdehyde + NAD+ + H2O (R05051, EC 1.2.1.88). Catalysed by RHH-type transcriptional regulator, proline utilization regulon repressor / proline dehydrogenase / delta 1-pyrroline-5-carboxylate dehydrogenase: putA.
* Glyoxylate <=> Glycolate. Glycolate + Acceptor <=> Glyoxylate + Reduced acceptor (R00476, EC 1.1.99.14). Catalysed by glycolate dehydrogenase FAD-linked subunit: glcD; glycolate dehydrogenase FAD-binding subunit: glcE; glycolate dehydrogenase iron-sulfur subunit: glcF.
* Glycolaldehyde <=> Glycolate. Glycolaldehyde + NAD+ + H2O <=> Glycolate + NADH + H+ (R01333, EC 1.2.1.21). Catalysed by lactaldehyde dehydrogenase / glycolaldehyde dehydrogenase: aldA (NK667_14685).
* Pyridoxine <=> Pyridoxine phosphate. ATP + Pyridoxine <=> ADP + Pyridoxine phosphate (R01909, EC 2.7.1.35). Catalysed by pyridoxine kinase: pdxY (NK667_27755).
* Hydroxypyruvate <=> 2-Hydroxy-3-oxopropanoate (R01394, EC 5.3.1.22). Catalysed by hydroxypyruvate isomerase: hyi (NK667_18965).
* Glycine <=> Hydrogen cyanide. Glycine + 2 Acceptor <=> Hydrogen cyanide + CO2 + 2 Reduced acceptor (R05704, EC 1.4.99.5). Catalysed by hydrogen cyanide synthase HcnA: hcnA (NK667_14435); hydrogen cyanide synthase HcnB: hcnB (NK667_14430).
* Ammonia <=> Carbamoyl phosphate. ATP + Ammonia + HCO3- <=> ADP + Carbamoyl phosphate + H2O (R00150, EC 2.7.2.2). Catalysed by carbamate kinase: arcC (NK667_02335).
* alpha-Aminopropiononitrile <=> Alanine. alpha-Aminopropiononitrile + 2 H2O <=> Alanine + Ammonia (R03542, EC 3.5.5.1). Catalysed by nitrilase: NK667_08445, NK667_12155.
* gamma-Amino-gamma-cyanobutanoate <=> Glutamate. gamma-Amino-gamma-cyanobutanoate + 2 H2O <=> Glutamate + Ammonia (R01887, EC 3.5.5.1). Catalysed by nitrilase: NK667_08445, NK667_12155.
* Pyruvate <=> (S)-Lactate. (S)-Lactate + 2 Ferricytochrome c <=> Pyruvate + 2 Ferrocytochrome c + 2 H+ (R00196, EC 1.1.2.3). Catalysed by L-lactate dehydrogenase (cytochrome): lldD (NK667_08585).
* Acetate <=> Acetyl adenylate. ATP + Acetate <=> Diphosphate + Acetyl adenylate (R00316, EC 6.2.1.1). Catalysed by acetyl-CoA synthetase: acs, NK667_10410.
* Acetyl adenylate <=> Acetyl-CoA. Acetyl adenylate + CoA <=> AMP + Acetyl-CoA (R00236, EC 6.2.1.1). Catalysed by acetyl-CoA synthetase: acs, NK667_10410.
* Acetaldehyde <=> Acetate. Acetaldehyde + NAD+ + H2O <=> Acetate + NADH + H+ (R00710, EC 1.2.1.3). Catalysed by aldehyde dehydrogenase (NAD+): NK667_09900, NK667_11075.
* Acetaldehyde <=> Acetate. Acetaldehyde + NADP+ + H2O <=> Acetate + NADPH + H+ (R00711, EC 1.2.1.-). Catalysed by aldehyde dehydrogenase: NK667_14215, NK667_31440.
* D-Ribose 1,5-bisphosphate <=> 5-Phospho-alpha-D-ribose 1-diphosphate. D-Ribose 1,5-bisphosphate + ATP <=> 5-Phospho-alpha-D-ribose 1-diphosphate + ADP (R06836, EC 2.7.4.23). Catalysed by ribose 1,5-bisphosphokinase: phnN (NK667_02980).
* Methylglyoxal <=> Pyruvate. Methylglyoxal + NAD+ + H2O <=> Pyruvate + NADH + H+ (R00203, EC 1.2.1.22). Catalysed by lactaldehyde dehydrogenase / glycolaldehyde dehydrogenase: aldA.
* Pyruvate <=> Acetyl-CoA. Pyruvate + CoA + NAD+ <=> Acetyl-CoA + CO2 + NADH + H+ (R00209, EC 1.2.1.104). Catalysed by pyruvate dehydrogenase E1 component: aceE (NK667_24825); dihydrolipoyl dehydrogenase: lpdA; pyruvate dehydrogenase E2 component (dihydrolipoyllysine-residue acetyltransferase): aceF (NK667_24830).
* Pyruvate <=> L-Cysteine. L-Cysteine + H2O <=> Hydrogen sulfide + Pyruvate + Ammonia (R00782, EC 4.4.1.13). Catalysed by cysteine-S-conjugate beta-lyase: metC; cysteine-S-conjugate beta-lyase: NK667_11255.
* L-Cystine <=> Thiocysteine. L-Cystine + H2O <=> Pyruvate + Ammonia + Thiocysteine (R02408, EC 4.4.1.13). Catalysed by cysteine-S-conjugate beta-lyase: metC; cysteine-S-conjugate beta-lyase: NK667_11255.
* L-Cysteate <=> 3-Sulfopyruvate. L-Cysteate + 2-Oxoglutarate <=> 3-Sulfopyruvate + L-Glutamate (R02433, EC 2.6.1.1). Catalysed by aspartate aminotransferase: NK667_06935, NK667_09355, NK667_23430; aspartate aminotransferase: NK667_19445.
* D-Alanine <=> D-Alanyl-D-alanine. ATP + 2 D-Alanine <=> ADP + Orthophosphate + D-Alanyl-D-alanine (R01150, EC 6.3.2.4). Catalysed by D-alanine-D-alanine ligase: ddlA (NK667_00160), NK667_00640.
* Pyruvate <=> Mercaptopyruvate. Mercaptopyruvate + Thioredoxin <=> Hydrogen sulfide + Pyruvate + Thioredoxin disulfide (R03105, EC 2.8.1.2). Catalysed by thiosulfate/3-mercaptopyruvate sulfurtransferase: NK667_24590.
* D-Cysteine <=> Pyruvate. D-Cysteine + H2O <=> Hydrogen sulfide + Ammonia + Pyruvate (R01874, EC 4.4.1.15). Catalysed by D-cysteine desulfhydrase: NK667_26030.
* Pyruvate <=> Acetate. Pyruvate + Ubiquinone + H2O <=> Acetate + Ubiquinol + CO2 (R03145, EC 1.2.5.1). Catalysed by pyruvate dehydrogenase (quinone): poxB (NK667_13080).
* 3-Sulfinylpyruvate <=> 3-Sulfino-L-alanine. 3-Sulfino-L-alanine + 2-Oxoglutarate <=> 3-Sulfinylpyruvate + L-Glutamate (R02619, EC 2.6.1.1). Catalysed by aspartate aminotransferase: NK667_06935, NK667_09355, NK667_23430; aspartate aminotransferase: NK667_19445.
* Mercaptopyruvate <=> L-Cysteine. L-Cysteine + 2-Oxoglutarate <=> Mercaptopyruvate + Glutamate (R00896, EC 2.6.1.1). Catalysed by aspartate aminotransferase: NK667_06935, NK667_09355, NK667_23430; aspartate aminotransferase: NK667_19445.
* Phosphoenolpyruvate <=> Pyruvate. Nucleoside triphosphate + Pyruvate <=> NDP + Phosphoenolpyruvate (R02320, EC 2.7.1.40). Catalysed by pyruvate kinase: pyk.
* Oxaloacetate <=> L-Aspartate. L-Aspartate + H2O + Oxygen <=> Oxaloacetate + Ammonia + Hydrogen peroxide (R00357, EC 1.4.3.16). Catalysed by L-aspartate oxidase: nadB.
* Glyoxylate <=> Glycolate. Glycolate + NAD+ <=> Glyoxylate + NADH + H+ (R00717, EC 1.1.1.29). Catalysed by glycerate dehydrogenase: NK667_00430.
* 2-Oxoglutarate <=> Succinyl-CoA. 2-Oxoglutarate + CoA + NAD+ <=> Succinyl-CoA + CO2 + NADH + H+ (R08549, EC 1.2.1.105). Catalysed by dihydrolipoyl dehydrogenase: lpdA; 2-oxoglutarate dehydrogenase E2 component (dihydrolipoamide succinyltransferase): odhB.
* D-Glutamate <=> D-Glutamine. D-Glutamine + H2O <=> D-Glutamate + Ammonia (R01579, EC 3.5.1.2). Catalysed by glutaminase: glsB.
* Long-chain acyl-[acyl-carrier protein] <=> 5'-Methylthioadenosine. Acyl-[acyl-carrier protein] + S-Adenosyl-L-methionine <=> Acyl-carrier protein + 5'-Methylthioadenosine + N-Acyl-L-homoserine lactone (R08940, EC 2.3.1.184). Catalysed by acyl homoserine lactone synthase: NK667_09835.
* 5'-Methylthioadenosine <=> 5'-S-Methyl-5'-thioinosine. 5'-Methylthioadenosine + H2O <=> 5'-S-Methyl-5'-thioinosine + Ammonia (R09660, EC 3.5.4.31). Catalysed by 5-methylthioadenosine/S-adenosylhomocysteine deaminase: NK667_03940.
* 5'-S-Methyl-5'-thioinosine <=> S-Methyl-5-thio-D-ribose 1-phosphate. 5'-S-Methyl-5'-thioinosine + Orthophosphate <=> Hypoxanthine + S-Methyl-5-thio-D-ribose 1-phosphate (R09668, EC 2.4.2.44). Catalysed by 5'-methylthioinosine phosphorylase: NK667_17515.
* 2-Methylpropanoyl-CoA <=> 2-Methylprop-2-enoyl-CoA. 2-Methylpropanoyl-CoA + Acceptor <=> 2-Methylprop-2-enoyl-CoA + Reduced acceptor (R02661, EC 1.3.8.1, 1.3.8.7). Catalysed by butyryl-CoA dehydrogenase: NK667_10430; acyl-CoA dehydrogenase: NK667_06415.
* 2-Methylprop-2-enoyl-CoA <=> (S)-3-Hydroxyisobutyryl-CoA. 2-Methylprop-2-enoyl-CoA + H2O <=> (S)-3-Hydroxyisobutyryl-CoA (R04224, EC 4.2.1.17). Catalysed by enoyl-CoA hydratase: NK667_10435; 3-hydroxyacyl-CoA dehydrogenase / enoyl-CoA hydratase / 3-hydroxybutyryl-CoA epimerase: NK667_18195; 3-hydroxyacyl-CoA dehydrogenase / enoyl-CoA hydratase / 3-hydroxybutyryl-CoA epimerase / enoyl-CoA isomerase: fadB.
* (S)-3-Hydroxyisobutyrate <=> (S)-Methylmalonate semialdehyde. (S)-3-Hydroxyisobutyrate + NAD+ <=> (S)-Methylmalonate semialdehyde + NADH + H+ (R05066, EC 1.1.1.31). Catalysed by 3-hydroxyisobutyrate dehydrogenase: mmsB (NK667_23605).
* (S)-Methylmalonate semialdehyde <=> Propanoyl-CoA. (S)-Methylmalonate semialdehyde + CoA + NAD+ <=> Propanoyl-CoA + CO2 + NADH + H+ (R00935, EC 1.2.1.27). Catalysed by malonate-semialdehyde dehydrogenase (acetylating) / methylmalonate-semialdehyde dehydrogenase: NK667_08690, NK667_23610, NK667_23665.
* (S)-Methylmalonate semialdehyde <=> Methylmalonate. (S)-Methylmalonate semialdehyde + NAD+ + H2O <=> Methylmalonate + NADH + H+ (R03869, EC 1.2.1.3). Catalysed by aldehyde dehydrogenase (NAD+): NK667_09900, NK667_11075.
* (S)-Methylmalonate semialdehyde <=> L-3-Aminoisobutanoate. L-Alanine + (S)-Methylmalonate semialdehyde <=> Pyruvate + L-3-Aminoisobutanoate (R04187, EC 2.6.1.18). Catalysed by beta-alanine--pyruvate transaminase: NK667_23670.
* (S)-Methylmalonate semialdehyde <=> L-3-Aminoisobutanoate. L-3-Aminoisobutanoate + 2-Oxoglutarate <=> (S)-Methylmalonate semialdehyde + L-Glutamate (R04188, EC 2.6.1.22). Catalysed by 4-aminobutyrate aminotransferase / (S)-3-amino-2-methylpropionate transaminase / 5-aminovalerate transaminase: NK667_01515, gabT.
* 2-Methylpropanoyl-CoA <=> [Dihydrolipoyllysine-residue (2-methylpropanoyl)transferase] S-(2-methylpropanoyl)dihydrolipoyllysine. 2-Methylpropanoyl-CoA + Enzyme N6-(dihydrolipoyl)lysine <=> CoA + [Dihydrolipoyllysine-residue (2-methylpropanoyl)transferase] S-(2-methylpropanoyl)dihydrolipoyllysine (R02662, EC 2.3.1.168). Catalysed by 2-oxoisovalerate dehydrogenase E2 component (dihydrolipoyl transacylase): NK667_14325.
* Phenylpyruvate <=> 2-Hydroxyphenylacetate. Phenylpyruvate + Oxygen <=> 2-Hydroxyphenylacetate + CO2 (R01372, EC 1.13.11.27). Catalysed by 4-hydroxyphenylpyruvate dioxygenase: hppD.
* 2-Phenylacetamide <=> Phenylacetic acid. 2-Phenylacetamide + H2O <=> Phenylacetic acid + Ammonia (R02540, EC 3.5.1.4). Catalysed by amidase: NK667_08060, NK667_14865, NK667_20180.
* Phenylacetic acid <=> Phenylacetaldehyde. Phenylacetaldehyde + NAD+ + H2O <=> Phenylacetic acid + NADH + H+ (R02536, EC 1.2.1.39). Catalysed by phenylacetaldehyde dehydrogenase: NK667_05305.
* L-Phenylalanine <=> 2-Phenylacetamide. L-Phenylalanine + Oxygen <=> 2-Phenylacetamide + CO2 (R00698, EC 1.11.1.21). Catalysed by catalase-peroxidase: katG (NK667_07180).
* L-Phenylalanine <=> L-Tyrosine. Tetrahydrobiopterin + L-Phenylalanine + Oxygen <=> Dihydrobiopterin + L-Tyrosine + H2O (R01795, EC 1.14.16.1). Catalysed by phenylalanine-4-hydroxylase: phhA (NK667_19435).
* 4-Hydroxyphenylacetaldehyde <=> 4-Hydroxyphenylacetate. 4-Hydroxyphenylacetaldehyde + NAD+ + H2O <=> 4-Hydroxyphenylacetate + NADH + H+ (R02695, EC 1.2.1.39). Catalysed by phenylacetaldehyde dehydrogenase: NK667_05305.
* Mandelonitrile <=> Prunasin. Prunasin + H2O <=> Mandelonitrile + D-Glucose (R02558, EC 3.2.1.21). Catalysed by beta-glucosidase: bglX (NK667_20655).
* Prunasin <=> Amygdalin. Prunasin + D-Glucose <=> Amygdalin + H2O (R02985, EC 3.2.1.21). Catalysed by beta-glucosidase: bglX.
* Quercetin <=> Isoquercitrin. Isoquercitrin + H2O <=> Quercetin + beta-D-Glucose (R13065, EC 3.2.1.21). Catalysed by beta-glucosidase: bglX.
* 4-Coumaryl alcohol <=> p-Hydroxyphenyl lignin (R04007, EC 1.11.1.21). Catalysed by catalase-peroxidase: katG.
* Coniferyl alcohol <=> Guaiacyl lignin (R02596, EC 1.11.1.21). Catalysed by catalase-peroxidase: katG.
* Sinapyl alcohol <=> Syringyl lignin (R03919, EC 1.11.1.21). Catalysed by catalase-peroxidase: katG.
* Itaconate <=> Itaconyl-CoA. ATP + Itaconate + CoA <=> ADP + Orthophosphate + Itaconyl-CoA (R02404, EC 6.2.1.5). Catalysed by succinyl-CoA synthetase alpha subunit: sucD; succinyl-CoA synthetase beta subunit: sucC.
* 2-Deoxy-5-keto-D-gluconic acid 6-phosphate <=> 2-Deoxy-5-keto-D-gluconic acid. 2-Deoxy-5-keto-D-gluconic acid + ATP <=> 2-Deoxy-5-keto-D-gluconic acid 6-phosphate + ADP (R05661, EC 2.7.1.92). Catalysed by 5-dehydro-2-deoxygluconokinase: iolC (NK667_08675).
* GTP <=> GMP. GTP + H2O <=> GMP + Diphosphate (R00426, EC 3.6.1.9). Catalysed by nucleoside triphosphate diphosphatase: mazG.
* GTP <=> Guanosine 3'-diphosphate 5'-triphosphate. ATP + GTP <=> AMP + Guanosine 3'-diphosphate 5'-triphosphate (R00429, EC 2.7.6.5). Catalysed by GTP pyrophosphokinase: relA (NK667_03240); GTP diphosphokinase / guanosine-3',5'-bis(diphosphate) 3'-diphosphatase: spoT (NK667_28250).
* Guanosine 3',5'-bis(diphosphate) <=> GDP. Guanosine 3',5'-bis(diphosphate) + H2O <=> GDP + Diphosphate (R00336, EC 3.1.7.2). Catalysed by GTP diphosphokinase / guanosine-3',5'-bis(diphosphate) 3'-diphosphatase: spoT.
* GDP <=> GTP. GTP + Pyruvate <=> GDP + Phosphoenolpyruvate (R00430, EC 2.7.1.40). Catalysed by pyruvate kinase: pyk.
* GTP <=> 3',5'-Cyclic GMP. GTP <=> 3',5'-Cyclic GMP + Diphosphate (R00434, EC 4.6.1.1). Catalysed by adenylate cyclase, class 1: NK667_28580.
* Xanthosine 5'-phosphate <=> Xanthosine. Xanthosine 5'-phosphate + H2O <=> Xanthosine + Orthophosphate (R02719, EC 3.1.3.5). Catalysed by 5'-nucleotidase: NK667_04250; 5'/3'-nucleotidase: surE.
* Xanthosine <=> Xanthine. Xanthosine + Orthophosphate <=> Xanthine + alpha-D-Ribose 1-phosphate (R02297, EC 2.4.2.1). Catalysed by purine/pyrimidine-nucleoside phosphorylase: NK667_04905.
* dGTP <=> dGMP. dGTP + H2O <=> dGMP + Diphosphate (R01855, EC 3.6.1.-). Catalysed by XTP/dITP diphosphohydrolase: rdgB (NK667_29455).
* Deoxyguanosine <=> dGMP. dGMP + H2O <=> Deoxyguanosine + Orthophosphate (R01968, EC 3.1.3.5). Catalysed by 5'-nucleotidase: NK667_04250; 5'/3'-nucleotidase: surE.
* Dihydrofolate <=> Folate. Dihydrofolate + NAD+ <=> Folate + NADH + H+ (R02235, EC 1.5.1.3). Catalysed by dihydrofolate reductase: NK667_29280.
* Folate <=> Tetrahydrofolate. Tetrahydrofolate + 2 NAD+ <=> Folate + 2 NADH + 2 H+ (R00937, EC 1.5.1.3). Catalysed by dihydrofolate reductase: NK667_29280.
* Tetrahydrofolate <=> 10-Formyltetrahydrofolate. 10-Formyltetrahydrofolate + H2O <=> Formate + Tetrahydrofolate (R00944, EC 3.5.1.10). Catalysed by formyltetrahydrofolate deformylase: purU (NK667_02090), purU (NK667_30065).
* Tetrahydrofolate <=> 10-Formyltetrahydrofolate. L-Methionyl-tRNA + 10-Formyltetrahydrofolate <=> Tetrahydrofolate + N-Formylmethionyl-tRNA (R03940, EC 2.1.2.9). Catalysed by methionyl-tRNA formyltransferase: fmt (NK667_27150).
* Tetrahydrofolate <=> 5,10-Methenyltetrahydrofolate. 5'-Phosphoribosylglycinamide + 5,10-Methenyltetrahydrofolate + H2O <=> 5'-Phosphoribosyl-N-formylglycinamide + Tetrahydrofolate (R04326, EC 2.1.2.2). Catalysed by phosphoribosylglycinamide formyltransferase 1: purN.
* Folate <=> Tetrahydrofolate. Tetrahydrofolate + 2 NADP+ <=> Folate + 2 NADPH + 2 H+ (R00940, EC 1.5.1.3). Catalysed by dihydrofolate reductase: NK667_29280.
* Dihydrofolate <=> Folate. Dihydrofolate + NADP+ <=> Folate + NADPH + H+ (R02236, EC 1.5.1.3). Catalysed by dihydrofolate reductase: NK667_29280.
* Thiosulfate <=> Sulfite. Thiosulfate + Cyanide ion <=> Sulfite + Thiocyanate (R01931, EC 2.8.1.1). Catalysed by thiosulfate/3-mercaptopyruvate sulfurtransferase: NK667_24590; thiosulfate sulfurtransferase: glpE (NK667_30410).
* P1,P4-Bis(5'-adenosyl)tetraphosphate <=> ADP. P1,P4-Bis(5'-adenosyl)tetraphosphate + H2O <=> 2 ADP (R00125, EC 3.6.1.41). Catalysed by bis(5'-nucleosyl)-tetraphosphatase (symmetrical): NK667_30415.
* AMP <=> Adenine. AMP + H2O <=> Adenine + D-Ribose 5-phosphate (R00182, EC 3.2.2.4). Catalysed by AMP nucleosidase: amn (NK667_31670); pyrimidine/purine-5'-nucleotide nucleosidase: ppnN (NK667_08905).
* Adenosine <=> Adenine. Adenosine + Orthophosphate <=> Adenine + alpha-D-Ribose 1-phosphate (R01561, EC 2.4.2.1). Catalysed by purine-nucleoside/S-methyl-5'-thioadenosine phosphorylase / adenosine deaminase: pgeF; purine/pyrimidine-nucleoside phosphorylase: NK667_04905.
* ATP <=> AMP. ATP + H2O <=> AMP + Diphosphate (R00087, EC 3.6.1.9). Catalysed by nucleoside triphosphate diphosphatase: mazG.
* ATP <=> 3',5'-Cyclic AMP. ATP <=> 3',5'-Cyclic AMP + Diphosphate (R00089, EC 4.6.1.1). Catalysed by adenylate cyclase, class 1: NK667_28580.
* 3',5'-Cyclic AMP <=> AMP. 3',5'-Cyclic AMP + H2O <=> AMP (R00191, EC 3.1.4.53). Catalysed by 3',5'-cyclic-AMP phosphodiesterase: cpdA (NK667_24650).
* dATP <=> dADP. dATP + Pyruvate <=> dADP + Phosphoenolpyruvate (R01138, EC 2.7.1.40). Catalysed by pyruvate kinase: pyk.
* dADP <=> dAMP. ATP + dAMP <=> ADP + dADP (R01547, EC 2.7.4.3). Catalysed by adenylate kinase: adk.
* dAMP <=> Deoxyadenosine. dAMP + H2O <=> Deoxyadenosine + Orthophosphate (R02088, EC 3.1.3.5). Catalysed by 5'-nucleotidase: NK667_04250; 5'/3'-nucleotidase: surE.
* Dimethyl sulfone <=> Methanesulfonic acid. Dimethyl sulfone + 2 Reduced FMN + 2 Oxygen <=> Methanesulfonic acid + Formaldehyde + 2 FMN + 2 H2O (R10203, EC 1.14.14.35). Catalysed by dimethylsulfone monooxygenase: sfnG (NK667_10365).
* Methanesulfonic acid <=> Sulfite. Methanesulfonic acid + Reduced FMN + Oxygen <=> FMN + Sulfite + H2O + Formaldehyde (R10206, EC 1.14.14.34, 1.14.14.5). Catalysed by FMN reductase: msuE (NK667_05140), ssuE (NK667_28950).
* Cob(I)yrinate a,c diamide <=> Adenosyl cobyrinate a,c diamide. Cob(I)yrinate a,c diamide + ATP <=> Adenosyl cobyrinate a,c diamide + Triphosphate (R05220, EC 2.5.1.17). Catalysed by cob(I)alamin adenosyltransferase: cobO.
* Hypoxanthine <=> Adenine. Adenine + H2O <=> Hypoxanthine + Ammonia (R01244, EC 3.5.4.2). Catalysed by adenine deaminase: NK667_23745.
* Dimethylallyl diphosphate <=> tRNA containing 6-isopentenyladenosine. Dimethylallyl diphosphate + tRNA adenine <=> Diphosphate + tRNA containing 6-isopentenyladenosine (R01122, EC 2.5.1.75). Catalysed by tRNA dimethylallyltransferase: miaA (NK667_24530).
* 3-Methyl-2-oxobutanoic acid <=> L-Valine. L-Valine + Pyruvate <=> 3-Methyl-2-oxobutanoic acid + L-Alanine (R01215, EC 2.6.1.66). Catalysed by alanine-synthesizing transaminase: NK667_04360.
* 3-Methyl-2-oxobutanoic acid <=> [Dihydrolipoyllysine-residue (2-methylpropanoyl)transferase] S-(2-methylpropanoyl)dihydrolipoyllysine. 3-Methyl-2-oxobutanoic acid + Enzyme N6-(lipoyl)lysine <=> [Dihydrolipoyllysine-residue (2-methylpropanoyl)transferase] S-(2-methylpropanoyl)dihydrolipoyllysine + CO2 (R01701, EC 1.2.4.4). Catalysed by 2-oxoisovalerate dehydrogenase E1 component subunit beta: NK667_14320.
* 2-Oxobutanoate <=> 2-(alpha-Hydroxypropyl)thiamine diphosphate. 2-Oxobutanoate + Thiamin diphosphate <=> 2-(alpha-Hydroxypropyl)thiamine diphosphate + CO2 (R10996, EC 1.2.4.4). Catalysed by 2-oxoisovalerate dehydrogenase E1 component subunit beta: NK667_14320.
* 2-(alpha-Hydroxypropyl)thiamine diphosphate <=> Enzyme N6-(S-propyldihydrolipoyl)lysine. 2-(alpha-Hydroxypropyl)thiamine diphosphate + Enzyme N6-(lipoyl)lysine <=> Enzyme N6-(S-propyldihydrolipoyl)lysine + Thiamin diphosphate (R10997, EC 1.2.4.4). Catalysed by 2-oxoisovalerate dehydrogenase E1 component subunit beta: NK667_14320.
* (S)-3-Methyl-2-oxopentanoic acid <=> [Dihydrolipoyllysine-residue (2-methylpropanoyl)transferase] S-(2-methylbutanoyl)dihydrolipoyllysine. (S)-3-Methyl-2-oxopentanoic acid + Enzyme N6-(lipoyl)lysine <=> [Dihydrolipoyllysine-residue (2-methylpropanoyl)transferase] S-(2-methylbutanoyl)dihydrolipoyllysine + CO2 (R04225, EC 1.2.4.4). Catalysed by 2-oxoisovalerate dehydrogenase E1 component subunit beta: NK667_14320.
* (S)-2-Methylbutanoyl-CoA <=> [Dihydrolipoyllysine-residue (2-methylpropanoyl)transferase] S-(2-methylbutanoyl)dihydrolipoyllysine. (S)-2-Methylbutanoyl-CoA + Enzyme N6-(dihydrolipoyl)lysine <=> CoA + [Dihydrolipoyllysine-residue (2-methylpropanoyl)transferase] S-(2-methylbutanoyl)dihydrolipoyllysine (R03174, EC 2.3.1.168). Catalysed by 2-oxoisovalerate dehydrogenase E2 component (dihydrolipoyl transacylase): NK667_14325.
* alpha-D-Glucose <=> D-Fructose (R00878, EC 5.3.1.5). Catalysed by xylose isomerase: xylA (NK667_15145).
* D-Fructose 1-phosphate <=> Glycerone phosphate. D-Fructose 1-phosphate <=> Glycerone phosphate + D-Glyceraldehyde (R02568, EC 4.1.2.13). Catalysed by fructose-bisphosphate aldolase, class II: fba.
* D-Fructose 1-phosphate <=> D-Fructose 1,6-bisphosphate. ATP + D-Fructose 1-phosphate <=> ADP + D-Fructose 1,6-bisphosphate (R13203, EC 2.7.1.56). Catalysed by 1-phosphofructokinase: pfkB (NK667_23150).
* D-Fructose <=> D-Fructose 1-phosphate. Protein N(pi)-phospho-L-histidine + D-Fructose <=> Protein histidine + D-Fructose 1-phosphate (R03232, EC 2.7.1.202). Catalysed by fructose PTS system EIIBC or EIIC component: NK667_23145.
* beta-D-Glucose <=> beta-D-Glucose 6-phosphate. ATP + beta-D-Glucose <=> ADP + beta-D-Glucose 6-phosphate (R01600, EC 2.7.1.2). Catalysed by glucokinase: NK667_02415.
* CTP <=> CMP. CTP + H2O <=> CMP + Diphosphate (R00515, EC 3.6.1.9, 3.6.1.-). Catalysed by nucleoside triphosphate diphosphatase: mazG; nucleoside triphosphate pyrophosphatase: NK667_22930.
* CMP <=> Cytosine. CMP + H2O <=> Cytosine + D-Ribose 5-phosphate (R00510, EC 3.2.2.10). Catalysed by pyrimidine/purine-5'-nucleotide nucleosidase: ppnN.
* CMP <=> Cytidine. CMP + H2O <=> Cytidine + Orthophosphate (R00511, EC 3.1.3.5). Catalysed by 5'-nucleotidase: NK667_04250; 5'/3'-nucleotidase: surE.
* Uracil <=> Cytosine. Cytosine + H2O <=> Uracil + Ammonia (R00974, EC 3.5.4.1). Catalysed by cytosine/creatinine deaminase: codA (NK667_05650).

The pathway described above: Metabolic pathways - Pseudomonas nunensis
KEGG pathway pnb01100
